Path2Models BMID000000140984: Selenocompound metabolism
Organism: Staphylococcus aureus (strain MW2)
9 reactions and 8 genes.
The model assigns no subsystems; reactions are grouped by the KEGG pathway of their KEGG reaction, so a group may be only a fragment of its pathway. Arrows are two-way because the pipeline did not curate directions.

reaction | equation | compartment | EC | gene rule | PMID
Hydrogen selenide:NADP+ oxidoreductase | 2 H(+) + 3 H2O + 3 NADP(+) + hydrogen selenide ⇌ 5 H(+) + selenous acid + 3 NADPH | intracellular | 1.8.1.2, 1.8.1.9 | MW0726 or MW2294 | -
Selenomethionine:tRNAMet ligase (AMP-forming) | diphosphate(3-) + AMP + Sem-tRNA(Met) ⇌ L-selenomethionine + ATP + tRNA(Met) | intracellular | 6.1.1.10 | MW0445 | -
5-methyltetrahydropteroyltri-L-glutamate:L-selenohomocysteine Se-methyltransferase | 5 H(+) + L-selenomethionine + tetrahydropteroyltri-L-glutamate(4-) ⇌ 5 H(+) + selenohomocysteine + 5-methyltetrahydropteroyltri-L-glutamate(4-) | intracellular | 2.1.1.13, 2.1.1.14 | MW0332 | -
Selenocystathionine L-homocysteine-lyase (deaminating) | 2 H(+) + NH4(+) + pyruvate + selenohomocysteine ⇌ 2 H(+) + L-selenocystathionine + H2O | intracellular | 4.4.1.8 | MW0334 | -
O-phosphorylhomoserine:selenocysteine Se-(3-amino-3-carboxypropyl)transferase | H(+) + O-phosphonato-L-homoserine(2-) + L-selenocysteine zwitterion ⇌ H(+) + L-selenocystathionine + phosphate | intracellular | 2.5.1.-, 2.5.1.48 | MW0335 or MW0415 | -
O4-succinyl-L-homoserine:L-selenocysteine Se-(3-amino-3-carboxypropyl)transferase | H(+) + L-selenocystathionine + succinate(2-) ⇌ L-selenocysteine zwitterion + O-succinyl-L-homoserinate(1-) | intracellular | 2.5.1.48 | MW0335 or MW0415 | -
L-selenocysteine selenide-lyase (L-alanine-forming) | H(+) + L-alanine zwitterion + an oxidized electron acceptor + hydrogen selenide ⇌ AH2 + L-selenocysteine zwitterion | intracellular | 4.4.1.16 | MW0797 | -
Se-methyl-L-selenocysteine methaneselenol-lyase (deaminating; pyruvate-forming) | H2O + Se-methyl-L-selenocysteine zwitterion ⇌ NH4(+) + pyruvate + methylselenol | intracellular | 4.4.1.16 | MW0797 | -
methaneselenol:NADP+ oxidoreductase | 2 H2O + 2 NADP(+) + methylselenol ⇌ 2 H(+) + Methylselenic acid + 2 NADPH | intracellular | 1.8.1.9 | MW0726 or MW2294 | -

Genes: MW0726, MW2294, MW0445, MW0335, MW0415, MW0797, MW0334, MW0332